One subsystem of Desulfovibrio sp. 3_1_syn3 (cgj-tang/MAMBO_MCMC_run), a genome-scale metabolic model of Desulfovibrio sp.: 3 reactions and 2 genes.
The model file names no subsystems; reactions are grouped by the subsystem or pathway that their identifiers have in BiGG, VMH, KEGG or MetaCyc, so a group may be only a fragment of its pathway.

1. (R)-3-Hydroxybutanoate:NAD+ oxidoreductase, EC 1.1.1.30
   (R)-3-hydroxybutyrate + NAD+ <=> acetoacetate + H+ + NADH  (cytosol)
   Genes: 0000000.0.peg.699 [g138]

2. Ferredoxin:NAD oxidoreductase, generating a proton motive force, EC 1.18.1.3
   Reduced ferredoxin [cytosol] + NAD+ [cytosol] <=> Oxidized ferredoxin [cytosol] + H+ [extracellular] + NADH [cytosol]

3. succinate-semialdehyde dehydrogenase (NADP), reversible, EC 1.2.1.16
   H2O + NADP+ + Succinic semialdehyde <=> 2 H+ + NADPH + Succinate  (cytosol)
   Genes: 0000000.0.peg.278 [g556]

Subsystem: Butanoate metabolism